Cardiolipin Biosynthesis CL(16:0/22:6(4Z,7Z,10Z,13Z,16Z,19Z)/18:4(6Z,9Z,12Z,15Z)/18:2(9Z,12Z)) (SMP0282535)

Organism: Mus musculus
Category: Metabolite Pathway / Metabolic

Reactions among these elements:
1. Dihydroxyacetone phosphate + NADH => Glycerol 3-phosphate + NAD; enzyme: Glycerol-3-phosphate dehydrogenase [NAD(+)], cytoplasmic (Gpd1)
2. LysoPA(16:0/0:0) + Docosahexaenoyl-CoA => PA(16:0/22:6(4Z,7Z,10Z,13Z,16Z,19Z)) + Coenzyme A; enzyme: 1-Acyl-sn-glycerol-3-phosphate acyltransferase epsilon (Agpat5)
3. Cytidine triphosphate + PA(16:0/22:6(4Z,7Z,10Z,13Z,16Z,19Z)) => Pyrophosphate + CDP-DG(16:0/22:6(4Z,7Z,10Z,13Z,16Z,19Z)); enzyme: Phosphatidate cytidylyltransferase 2 (Cds2)
4. CDP-DG(16:0/22:6(4Z,7Z,10Z,13Z,16Z,19Z)) + Glycerol 3-phosphate => PGP(16:0/22:6(4Z,7Z,10Z,13Z,16Z,19Z)) + Cytidine monophosphate; enzyme: CDP-diacylglycerol--glycerol-3-phosphate 3-phosphatidyltransferase, mitochondrial (Pgs1)

Proteins:
Glycerol-3-phosphate dehydrogenase [NAD(+)], cytoplasmic (Gpd1, P13707); Glycerol-3-phosphate dehydrogenase [NAD(+)], cytoplasmic (Gpd1, Q5DTS5); 1-Acyl-sn-glycerol-3-phosphate acyltransferase epsilon (Agpat5, Q9D1E8); 1-acyl-sn-glycerol-3-phosphate acyltransferase epsilon (Agpat5, Q8CGN6); Phosphatidate cytidylyltransferase 2 (Cds2, Q99L43); Phosphatidate cytidylyltransferase 2 (Cds2, Q6NSU1); CDP-diacylglycerol--glycerol-3-phosphate 3-phosphatidyltransferase, mitochondrial (Pgs1, Q8BHF7); CDP-diacylglycerol--glycerol-3-phosphate 3-phosphatidyltransferase, mitochondrial (Pgs1, Q8R4R7); Phosphatidylglycerophosphatase and protein-tyrosine phosphatase 1 (Ptpmt1, Q66GT5); Phosphatidylglycerophosphatase and protein-tyrosine phosphatase 1 (Ptpmt1, Q9D622); Glycerol-3-phosphate acyltransferase; Cardiolipin synthase

Genes in the diagram:
Gpam, Crls1

Metabolites:
CDP-DG(16:0/22:6(4Z,7Z,10Z,13Z,16Z,19Z)); Coenzyme A; Cytidine monophosphate; Cytidine triphosphate; Dihydroxyacetone phosphate; Docosahexaenoyl-CoA; Glycerol 3-phosphate; Hydrogen Ion; LysoPA(16:0/0:0); NAD; NADH; PA(16:0/22:6(4Z,7Z,10Z,13Z,16Z,19Z)); PG(16:0/16:0); PGP(16:0/22:6(4Z,7Z,10Z,13Z,16Z,19Z)); Phosphate; Pyrophosphate; Water

Summary:
Cardiolipin (CL) is an important component of the inner mitochondrial membrane where it constitutes about 20% of the total lipid composition. It is essential for the optimal function of numerous enzymes that are involved in mitochondrial energy metabolism (Wikipedia). Cardiolipin biosynthesis occurs mainly in the mitochondria, but there also exists an alternative synthesis route for CDP-diacylglycerol that takes place in the endoplasmic reticulum. This second route may supplement this pathway. All membrane-localized enzymes are coloured dark green in the image. First, dihydroxyacetone phosphate (or glycerone phosphate) from glycolysis is used by the cytosolic enzyme glycerol-3-phosphate dehydrogenase [NAD(+)] to synthesize sn-glycerol 3-phosphate. Second, the mitochondrial outer membrane enzyme glycerol-3-phosphate acyltransferase esterifies an acyl-group to the sn-1 position of sn-glycerol 3-phosphate to form 1-acyl-sn-glycerol 3-phosphate (lysophosphatidic acid or LPA). Third, the enzyme 1-acyl-sn-glycerol-3-phosphate acyltransferase converts LPA into phosphatidic acid (PA or 1,2-diacyl-sn-glycerol 3-phosphate) by esterifying an acyl-group to the sn-2 position of the glycerol backbone. PA is then transferred to the inner mitochondrial membrane to continue cardiolipin synthesis. Fourth, magnesium-dependent phosphatidate cytidylyltransferase catalyzes the conversion of PA into CDP-diacylglycerol. Fifth, CDP-diacylglycerol--glycerol-3-phosphate 3-phosphatidyltransferase synthesizes phosphatidylglycerophosphate (PGP). Sixth, phosphatidylglycerophosphatase and protein-tyrosine phosphatase dephosphorylates PGP to form phosphatidylglycerol (PG). Last, cardiolipin synthase catalyzes the synthesis of cardiolipin by transferring a phosphatidyl group from a second CDP-diacylglycerol to PG. It requires a divalent metal cation cofactor.

References:
PMID 3027100, PMID 3755721, PMID 3015943, PMID 1721057, PMID 16682971, PMID 16141072